6-hydroxymethyl-dihydropterin diphosphate biosynthesis I in an organism or community that the file does not name
Subsystem of GCF_000203855.3_ASM20385v3_genomic (zimmmermann-kogadeeva-group/GEMsembler), a genome-scale metabolic model of an organism or community that the file does not name. It holds 5 reactions and 1 gene.

reaction | equation | compartment | EC | gene rule | PMID
GTP 7,8-8,9-dihydrolase | H2O + GTP → 2 H+ + Formate + 7,8-Dihydroneopterin 3'-triphosphate | cytosol | 3.5.4.16 | NC_004567.2_2934629_2934075 | -
formamidopyrimidine nucleoside triphosphate amidohydrolase | H2O + Formamidopyrimidine nucleoside triphosphate ⇌ H+ + Formate + 2,5-Diaminopyrimidine nucleoside triphosphate | cytosol | 3.5.4.16 | NC_004567.2_2934629_2934075 | -
2,5-Diaminopyrimidine nucleoside triphosphate mutase | 2,5-Diaminopyrimidine nucleoside triphosphate ⇌ 2,5-Diamino-6-(5'-triphosphoryl-3',4'-trihydroxy-2'-oxopentyl)- amino-4-oxopyrimidine | cytosol | 3.5.4.16 | NC_004567.2_2934629_2934075 | -
2-Amino-4-hydroxy-6-(erythro-1,2,3-trihydroxypropyl) dihydropteridine triphosphate hydrolase | 2,5-Diamino-6-(5'-triphosphoryl-3',4'-trihydroxy-2'-oxopentyl)- amino-4-oxopyrimidine → H2O + 7,8-Dihydroneopterin 3'-triphosphate | cytosol | 3.5.4.16 | NC_004567.2_2934629_2934075 | -
GTP 8,9-hydrolase | H2O + GTP → H+ + Formamidopyrimidine nucleoside triphosphate | cytosol | 3.5.4.16 | NC_004567.2_2934629_2934075 | -